One subsystem of Path2Models BMID000000141490, a genome-scale metabolic model of Metallosphaera sedula (strain ATCC 51363 / DSM 5348): 14 reactions and 17 genes.
The model assigns no subsystems; reactions are grouped by the KEGG pathway of their KEGG reaction, so a group may be only a fragment of its pathway. Arrows are two-way because the pipeline did not curate directions.

1. L-Glutamate:ammonia ligase (ADP-forming), EC 6.3.1.2
   H(+) + L-glutamine zwitterion + ADP + phosphate <=> NH4(+) + ATP + L-glutamate  (intracellular)
   Genes: MSED_RS03065 [Msed_0602] or glnA [Msed_1612] or MetaCyc_GH1O_616_MONOMER or MetaCyc_GH1O_1631_MONOMER

2. L-glutamate:NAD+ oxidoreductase (deaminating), EC 1.4.1.2, 1.4.1.3, 1.4.1.4
   H2O + NAD(+) + L-glutamate <=> H(+) + NADH(2-) + NH4(+) + 2-oxoglutarate  (intracellular)
   Genes: MSED_RS10620 [Msed_2074] or MSED_RS08585 [Msed_1684]

3. L-Glutamate:NADP+ oxidoreductase (deaminating), EC 1.4.1.13, 1.4.1.2, 1.4.1.3, 1.4.1.4
   H2O + NADP(+) + L-glutamate <=> H(+) + NH4(+) + 2-oxoglutarate + NADPH  (intracellular)
   Genes: MSED_RS10620 [Msed_2074] or MSED_RS08585 [Msed_1684] or MetaCyc_GH1O_1913_MONOMER or MetaCyc_GH1O_1914_MONOMER

4. L-glutamate:NAD+ oxidoreductase (transaminating), EC 1.4.1.14
   H(+) + NADH(2-) + 2-oxoglutarate + L-glutamine zwitterion <=> NAD(+) + 2 L-glutamate  (intracellular)
   Genes: MSED_RS08585 [Msed_1684] or MSED_RS10620 [Msed_2074]

5. L-Glutamate:NADP+ oxidoreductase (transaminating), EC 1.4.1.13
   H(+) + 2-oxoglutarate + L-glutamine zwitterion + NADPH <=> NADP(+) + 2 L-glutamate  (intracellular)
   Genes: MSED_RS08585 [Msed_1684] or MSED_RS10620 [Msed_2074] or MetaCyc_GH1O_1913_MONOMER or MetaCyc_GH1O_1914_MONOMER

6. Nitrite reductase (NAD(P)H), EC 1.7.1.4
   5 H(+) + nitrite + 3 NADPH <=> NH4(+) + 2 H2O + 3 NADP(+)  (intracellular)
   Genes: MSED_RS04480 [Msed_0880]

7. Formamide amidohydrolase, EC 3.5.1.49
   formamide + H2O <=> NH4(+) + formate  (intracellular)
   Genes: MSED_RS02390 [Msed_0465] or MetaCyc_GH1O_479_MONOMER

8. Ammonia:ferredoxin oxidoreductase, EC 1.7.7.1
   7 H(+) + nitrite + 6 reduced ferredoxin <=> NH4(+) + 6 oxidized ferredoxin + 2 H2O  (intracellular)
   Genes: MSED_RS04480 [Msed_0880]

9. nitrite:ferredoxin oxidoreductase, EC 1.7.7.2
   nitrite + 2 oxidized ferredoxin + H2O <=> 2 reduced ferredoxin + nitrate  (intracellular)
   Genes: MetaCyc_GH1O_898_MONOMER

10. NIRBD-RXN.c, EC 1.6.6.-, 1.7.1.4
   5 H(+) + 3 NADH(2-) + nitrite <=> NH4(+) + 2 H2O + 3 NAD(+)  (intracellular)
   Genes: MSED_RS04480 [Msed_0880]

11. ammonia:ferricytochrome-c oxidoreductase, EC 1.7.2.2
   6 H(+) + nitrite + 6 ferrocytochrome c <=> NH4(+) + 2 H2O + 6 ferricytochrome c  (intracellular)
   Genes: MSED_RS04480 [Msed_0880]

12. Nitrile aminohydrolase, EC 3.5.5.1, 3.5.5.2, 3.5.5.5, 3.5.5.7
   2 H2O + a nitrile <=> NH4(+) + fatty acid anion  (intracellular)
   Genes: MetaCyc_GH1O_545_MONOMER or MetaCyc_GH1O_2275_MONOMER

13. Carbon-dioxide:ammonia ligase (ADP-forming,carbamate-phosphorylating), EC 6.3.4.16
   3 H(+) + carbamoyl phosphate(2-) + 2 ADP + phosphate <=> CO(2) + NH4(+) + H2O + 2 ATP  (intracellular)
   Genes: MetaCyc_GH1O_157_MONOMER

14. carbonate hydro-lyase (carbon-dioxide-forming), EC 1.6.5.4, 4.2.1.1
   H(+) + bicarbonate <=> CO(2) + H2O  (intracellular)
   Genes: MetaCyc_GH1O_404_MONOMER or MetaCyc_GH1O_1637_MONOMER

Subsystem: Nitrogen metabolism